One subsystem of L_lactis_NZ9000 (DriesClose/Validation-PaRMMoSaHN), a genome-scale metabolic model of an organism or community that the file does not name: 17 reactions and 5 genes.

- ATP + 2'-Deoxy-5-hydroxymethylcytidine-5'-diphosphate <-> ADP + 2'-Deoxy-5-hydroxymethylcytidine-5'-triphosphate in the cytosol. ATP:2'-deoxy-5-hydroxymethylcytidine-5'-diphosphate phosphotransferase (EC 2.7.4.6), encoded by KDHFCO_12245. KEGG R00139; MetaNetX MNXR106405.
- ADP + 2'-Deoxy-5-hydroxymethylcytidine-5'-diphosphate <-> H+ + ATP + 5-Hydroxymethyldeoxycytidylate in the cytosol. ATP:5-hydroxymethyldeoxycytidylate phosphotransferase (EC 2.7.4.13, 2.7.4.12), encoded by KDHFCO_11165. KEGG R00140; MetaNetX MNXR106406.
- ATP + UDP <-> ADP + UTP in the cytosol. ATP:UDP phosphotransferase (EC 2.7.4.6), encoded by KDHFCO_12245. KEGG R00156; MetaNetX MNXR101935.
- ATP + GDP <-> ADP + GTP in the cytosol. ATP:GDP phosphotransferase (EC 2.7.4.6), encoded by KDHFCO_12245. KEGG R00330; MetaNetX MNXR96119.
- ATP + NDP <-> ADP + NTP in the cytosol. ATP:nucleoside-diphosphate phosphotransferase (EC 2.7.4.6), encoded by KDHFCO_12245. KEGG R00331; MetaNetX MNXR106478.
- ATP + CDP <-> ADP + CTP in the cytosol. ATP:CDP phosphotransferase (EC 2.7.4.6), encoded by KDHFCO_12245. KEGG R00570; MetaNetX MNXR101936.
- ATP + IDP <-> ADP + ITP in the cytosol. ATP:IDP phosphotransferase (EC 2.7.4.6), encoded by KDHFCO_12245. KEGG R00722; MetaNetX MNXR101941.
- H+ + ATP + dAMP <-> ADP + dADP in the cytosol. ATP:dAMP phosphotransferase (EC 2.7.4.3), encoded by KDHFCO_11165 or KDHFCO_12245. KEGG R01547; MetaNetX MNXR96117.
- ATP + dADP <-> ADP + dATP in the cytosol. ATP:dADP phosphotransferase (EC 2.7.4.6), encoded by KDHFCO_12245. KEGG R01137; MetaNetX MNXR101940.
- H+ + ATP + dGMP <-> ADP + dGDP in the cytosol. ATP:(d)GMP phosphotransferase (EC 2.7.4.8), encoded by KDHFCO_11165. KEGG R02090; MetaNetX MNXR97320.
- ATP + dGDP <-> ADP + dGTP in the cytosol. ATP:dGDP phosphotransferase (EC 2.7.4.6), encoded by KDHFCO_12245. KEGG R01857; MetaNetX MNXR96118.
- H+ + ATP + dTMP <-> ADP + dTDP in the cytosol. ATP:dTMP phosphotransferase (EC 2.7.4.12, 2.7.4.13, 2.7.4.9), encoded by KDHFCO_02175 or KDHFCO_11165. KEGG R02094; MetaNetX MNXR97804.
- ATP + dTDP <-> ADP + TTP in the cytosol. ATP:dTDP phosphotransferase (EC 2.7.4.6), encoded by KDHFCO_12245. KEGG R02093; MetaNetX MNXR101937.
- ATP + dCDP <-> ADP + dCTP in the cytosol. ATP:dCDP phosphotransferase (EC 2.7.4.6), encoded by KDHFCO_12245. KEGG R02326; MetaNetX MNXR101939.
- ATP + dUDP <-> ADP + dUTP in the cytosol. ATP:dUDP phosphotransferase (EC 2.7.4.6), encoded by KDHFCO_12245. KEGG R02331; MetaNetX MNXR101938.
- ATP + dIDP <-> ADP + dITP in the cytosol. ATP:dIDP phosphotransferase (EC 2.7.4.6), encoded by KDHFCO_12245. KEGG R03530; MetaNetX MNXR101934.
- ATP + Deoxynucleoside <-> ADP + Deoxynucleoside 5'-phosphate in the cytosol. ATP:deoxynucleoside 5'-phosphotransferase (EC 2.7.1.74, 2.7.1.113, 2.7.1.145), encoded by KDHFCO_02500 or KDHFCO_06990. KEGG R05806; MetaNetX MNXR109850.

Subsystem: purine deoxyribonucleosides salvage